Biosynthesis of various plant secondary metabolites - Escherichia coli O7:K1 IAI39 (ExPEC)
KEGG pathway ect00999
Organism: Escherichia coli O7:K1 IAI39 (ExPEC) (Prokaryotes > Bacteria > Enterobacteria > Escherichia)
Projected from a reference pathway through KEGG orthologs, so not all of it need apply to this organism.
Class: Metabolism > Biosynthesis of other secondary metabolites

Reactions
L-Methionine => S-Adenosyl-L-methionine. Orthophosphate + Diphosphate + S-Adenosyl-L-methionine <=> ATP + L-Methionine + H2O (R00177, EC 2.5.1.6). Catalysed by S-adenosylmethionine synthetase: metK (ECIAI39_3360).
cis-beta-D-Glucosyl-2-hydroxycinnamate => cis-2-Hydroxycinnamate. cis-beta-D-Glucosyl-2-hydroxycinnamate + H2O <=> cis-2-Hydroxycinnamate + D-Glucose (R04998, EC 3.2.1.21). Catalysed by beta-glucosidase: bglX (ECIAI39_0864).
3-Dehydroshikimate => 3,5-Dehydroshikimate. 3-Dehydroshikimate + NADP+ <=> 3,5-Dehydroshikimate + NADPH + H+ (R12885, EC 1.1.1.25). Catalysed by shikimate dehydrogenase: aroE (ECIAI39_3775), ECIAI39_4411.
